Cardiolipin Biosynthesis CL(i-12:0/a-21:0/i-22:0/i-15:0) (SMP0050710, PW051618)

Organism: Homo sapiens
Category: Disease

Description
Cardiolipin (CL) is an important component of the inner mitochondrial membrane where it constitutes about 20% of the total lipid composition. It is essential for the optimal function of numerous enzymes that are involved in mitochondrial energy metabolism. (Wikipedia) Cardiolipin biosynthesis occurs mainly in the mitochondria, but there also exists an alternative synthesis route for CDP-diacylglycerol that takes place in the endoplasmic reticulum. This second route may supplement this pathway. All membrane-localized enzymes are coloured dark green in the image. First, dihydroxyacetone phosphate (or glycerone phosphate) from glycolysis is used by the cytosolic enzyme glycerol-3-phosphate dehydrogenase [NAD(+)] to synthesize sn-glycerol 3-phosphate. Second, the mitochondrial outer membrane enzyme glycerol-3-phosphate acyltransferase esterifies an acyl-group to the sn-1 position of sn-glycerol 3-phosphate to form 1-acyl-sn-glycerol 3-phosphate (lysophosphatidic acid or LPA). Third, the enzyme 1-acyl-sn-glycerol-3-phosphate acyltransferase converts LPA into phosphatidic acid (PA or 1,2-diacyl-sn-glycerol 3-phosphate) by esterifying an acyl-group to the sn-2 position of the glycerol backbone. PA is then transferred to the inner mitochondrial membrane to continue cardiolipin synthesis. Fourth, magnesium-dependent phosphatidate cytidylyltransferase catalyzes the conversion of PA into CDP-diacylglycerol. Fifth, CDP-diacylglycerol--glycerol-3-phosphate 3-phosphatidyltransferase synthesizes phosphatidylglycerophosphate (PGP). Sixth, phosphatidylglycerophosphatase and protein-tyrosine phosphatase dephosphorylates PGP to form phosphatidylglycerol (PG). Last, cardiolipin synthase catalyzes the synthesis of cardiolipin by transferring a phosphatidyl group from a second CDP-diacylglycerol to PG. It requires a divalent metal cation cofactor. Newly synthesized cardiolipins undergo remodeling, a process carried out by the enzyme tafazzin. A mutated tafazzin gene disrupts this post-synthetic remodeling and causes Barth syndrome (BTHS), an X-linked human disease (PMID: 16973164). BTHS patients seem to lack acyl specificity and consequently, many potential cardiolipin species can exist (PMID: 16226238).

Steps
1. NADH + Dihydroxyacetone phosphate + Hydrogen Ion => NAD + Glycerol 3-phosphate; enzyme: Glycerol-3-phosphate dehydrogenase [NAD(+)], cytoplasmic (GPD1)
2. Isododecanoyl-CoA + Glycerol 3-phosphate => Coenzyme A + LPA(i-12:0/0:0); enzyme: Glycerol-3-phosphate acyltransferase 1, mitochondrial (GPAM)
3. LPA(i-12:0/0:0) + Anteisoheneicosanoyl-CoA => Coenzyme A + PA(i-12:0/a-21:0); enzyme: 1-acyl-sn-glycerol-3-phosphate acyltransferase epsilon (AGPAT5)
4. Cytidine triphosphate + PA(i-12:0/a-21:0) => CDP-DG(i-12:0/a-21:0) + Pyrophosphate; enzyme: Phosphatidate cytidylyltransferase 2 (CDS2); EC 2.7.7.41
5. CDP-DG(i-12:0/a-21:0) + Glycerol 3-phosphate => Cytidine monophosphate + PGP(i-12:0/a-21:0); enzyme: CDP-diacylglycerol--glycerol-3-phosphate 3-phosphatidyltransferase, mitochondrial (PGS1); EC 2.7.8.5
6. Water + PGP(i-12:0/a-21:0) => Phosphate + PG(i-12:0/a-21:0); enzyme: Phosphatidylglycerophosphatase and protein-tyrosine phosphatase 1 (PTPMT1)
7. CDP-DG(i-22:0/i-15:0) + PG(i-12:0/a-21:0) => Cytidine monophosphate + CL(i-12:0/a-21:0/i-22:0/i-15:0); enzyme: Cardiolipin synthase (CRLS1)

Linked pathways
Glycolysis via Dihydroxyacetone phosphate

Proteins
Phosphatidate cytidylyltransferase 2 (CDS2, O95674); Cardiolipin synthase (CRLS1, Q9UJA2); CDP-diacylglycerol--glycerol-3-phosphate 3-phosphatidyltransferase, mitochondrial (PGS1, Q32NB8); Glycerol-3-phosphate acyltransferase 1, mitochondrial (GPAM, Q9HCL2); Glycerol-3-phosphate dehydrogenase [NAD(+)], cytoplasmic (GPD1, P21695); Phosphatidylglycerophosphatase and protein-tyrosine phosphatase 1 (PTPMT1, Q8WUK0); 1-acyl-sn-glycerol-3-phosphate acyltransferase epsilon (AGPAT5, Q9NUQ2)

Metabolites
Anteisoheneicosanoyl-CoA; CDP-DG(i-12:0/a-21:0); CDP-DG(i-22:0/i-15:0); CL(i-12:0/a-21:0/i-22:0/i-15:0); Coenzyme A; Cytidine monophosphate; Cytidine triphosphate; Dihydroxyacetone phosphate; Glycerol 3-phosphate; Hydrogen Ion; Isododecanoyl-CoA; LPA(i-12:0/0:0); NAD; NADH; PA(i-12:0/a-21:0); PG(i-12:0/a-21:0); PGP(i-12:0/a-21:0); Phosphate; Pyrophosphate; Water

References
PMID 16678169, PMID 21173190, PMID 22409430, PMID 18238778, PMID 16460752, PMID 24549054, PMID 7772607, PMID 14702039, PMID 17974005